Propanoate metabolism in an organism or community that the file does not name
Subsystem of Pseudomonas_E_iridis_S35_bc30_testmultiplegenomes (TheMEMOLab/SalmonMicrobialGenomeAtlas_SMGA), a genome-scale metabolic model of an organism or community that the file does not name. It holds 7 reactions and 14 genes.
The model file names no subsystems; reactions are grouped by the subsystem or pathway that their identifiers have in BiGG, VMH, KEGG or MetaCyc, so a group may be only a fragment of its pathway.

1. 2S 3R 3 hydroxybutane 1 2 3 tricarboxylate pyruvate lyase succinate forming (R_rxn00289), EC 4.1.3.30
   Methylisocitrate <=> Pyruvate + Succinate  (cytosol)
   Genes: Pseudomonas_E_iridis_S35_bc30__testmultiplegenomes.RAST.CDS.3699

2. Propionyladenylate CoA propionyltransferase (R_rxn00675), EC 6.2.1.1, 6.2.1.17
   CoA + Propinol adenylate => H+ + AMP + Propanoyl-CoA  (cytosol)
   Genes: Pseudomonas_E_iridis_S35_bc30__testmultiplegenomes.RAST.CDS.674 or Pseudomonas_E_iridis_S35_bc30__testmultiplegenomes.RAST.CDS.1220

3. propanoyl CoA phosphate propanoyltransferase (R_rxn00670), EC 2.3.1.-, 2.3.1.222, 2.3.1.8
   Phosphate + Propanoyl-CoA <=> CoA + Propanoyl phosphate  (cytosol)
   Genes: Pseudomonas_E_iridis_S35_bc30__testmultiplegenomes.RAST.CDS.4622

4. propanoyl CoA oxaloacetate C propanoyltransferase thioester hydrolysing 1 carboxyethyl forming (R_rxn00679), EC 2.3.3.5, 4.1.3.31
   H2O + Oxaloacetate + Propanoyl-CoA => H+ + CoA + 2-Methylcitrate  (cytosol)
   Genes: Pseudomonas_E_iridis_S35_bc30__testmultiplegenomes.RAST.CDS.3698

5. 2 Hydroxybutane 1 2 3 tricarboxylate hydro lyase (R_rxn03060), EC 4.2.1.79
   2-Methylcitrate <=> H2O + Cis-2-Methylaconitate  (cytosol)
   Genes: Pseudomonas_E_iridis_S35_bc30__testmultiplegenomes.RAST.CDS.3695

6. 2S 3R 3 Hydroxybutane 1 2 3 tricarboxylate hydro lyase (R_rxn03061), EC 4.2.1.99
   Methylisocitrate <=> H2O + Cis-2-Methylaconitate  (cytosol)
   Genes: Pseudomonas_E_iridis_S35_bc30__testmultiplegenomes.RAST.CDS.2090

7. Propane 1 3 diol NAD plus 1 oxidoreductase (R_rxn01710), EC 1.1.1.1, 1.1.1.202
   H+ + NADH + Propanal <=> NAD+ + 1-Propanol  (cytosol)
   Genes: Pseudomonas_E_iridis_S35_bc30__testmultiplegenomes.RAST.CDS.360 or Pseudomonas_E_iridis_S35_bc30__testmultiplegenomes.RAST.CDS.3500 or Pseudomonas_E_iridis_S35_bc30__testmultiplegenomes.RAST.CDS.3028 or Pseudomonas_E_iridis_S35_bc30__testmultiplegenomes.RAST.CDS.1422 or Pseudomonas_E_iridis_S35_bc30__testmultiplegenomes.RAST.CDS.2222 or Pseudomonas_E_iridis_S35_bc30__testmultiplegenomes.RAST.CDS.2223 or Pseudomonas_E_iridis_S35_bc30__testmultiplegenomes.RAST.CDS.4177